Cardiolipin Biosynthesis CL(15:0/i-19:0/24:0/a-25:0) (SMP0279835)

Organism: Mus musculus
Category: Metabolite Pathway / Metabolic

Description
Cardiolipin (CL) is an important component of the inner mitochondrial membrane where it constitutes about 20% of the total lipid composition. It is essential for the optimal function of numerous enzymes that are involved in mitochondrial energy metabolism (Wikipedia). Cardiolipin biosynthesis occurs mainly in the mitochondria, but there also exists an alternative synthesis route for CDP-diacylglycerol that takes place in the endoplasmic reticulum. This second route may supplement this pathway. All membrane-localized enzymes are coloured dark green in the image. First, dihydroxyacetone phosphate (or glycerone phosphate) from glycolysis is used by the cytosolic enzyme glycerol-3-phosphate dehydrogenase [NAD(+)] to synthesize sn-glycerol 3-phosphate. Second, the mitochondrial outer membrane enzyme glycerol-3-phosphate acyltransferase esterifies an acyl-group to the sn-1 position of sn-glycerol 3-phosphate to form 1-acyl-sn-glycerol 3-phosphate (lysophosphatidic acid or LPA). Third, the enzyme 1-acyl-sn-glycerol-3-phosphate acyltransferase converts LPA into phosphatidic acid (PA or 1,2-diacyl-sn-glycerol 3-phosphate) by esterifying an acyl-group to the sn-2 position of the glycerol backbone. PA is then transferred to the inner mitochondrial membrane to continue cardiolipin synthesis. Fourth, magnesium-dependent phosphatidate cytidylyltransferase catalyzes the conversion of PA into CDP-diacylglycerol. Fifth, CDP-diacylglycerol--glycerol-3-phosphate 3-phosphatidyltransferase synthesizes phosphatidylglycerophosphate (PGP). Sixth, phosphatidylglycerophosphatase and protein-tyrosine phosphatase dephosphorylates PGP to form phosphatidylglycerol (PG). Last, cardiolipin synthase catalyzes the synthesis of cardiolipin by transferring a phosphatidyl group from a second CDP-diacylglycerol to PG. It requires a divalent metal cation cofactor.

Proteins
Glycerol-3-phosphate dehydrogenase [NAD(+)], cytoplasmic (Gpd1, P13707); Glycerol-3-phosphate dehydrogenase [NAD(+)], cytoplasmic (Gpd1, Q5DTS5); 1-Acyl-sn-glycerol-3-phosphate acyltransferase epsilon (Agpat5, Q9D1E8); 1-acyl-sn-glycerol-3-phosphate acyltransferase epsilon (Agpat5, Q8CGN6); Phosphatidate cytidylyltransferase 2 (Cds2, Q99L43); Phosphatidate cytidylyltransferase 2 (Cds2, Q6NSU1); CDP-diacylglycerol--glycerol-3-phosphate 3-phosphatidyltransferase, mitochondrial (Pgs1, Q8BHF7); CDP-diacylglycerol--glycerol-3-phosphate 3-phosphatidyltransferase, mitochondrial (Pgs1, Q8R4R7); Phosphatidylglycerophosphatase and protein-tyrosine phosphatase 1 (Ptpmt1, Q66GT5); Phosphatidylglycerophosphatase and protein-tyrosine phosphatase 1 (Ptpmt1, Q9D622); Glycerol-3-phosphate acyltransferase

Genes in the diagram
Gpam

Metabolites
Coenzyme A; Cytidine monophosphate; Cytidine triphosphate; Dihydroxyacetone phosphate; Glycerol 3-phosphate; Hydrogen Ion; Isononadecanoyl-CoA; LysoPA(15:0/0:0); NAD; NADH; Pentadecanoyl-CoA; PG(16:0/16:0); PGP(15:0/i-19:0); Phosphate; Pyrophosphate; Water

Reactions among these elements
1. Dihydroxyacetone phosphate + NADH => Glycerol 3-phosphate + NAD; enzyme: Glycerol-3-phosphate dehydrogenase [NAD(+)], cytoplasmic (Gpd1)
2. Pentadecanoyl-CoA + Glycerol 3-phosphate => Coenzyme A + LysoPA(15:0/0:0); enzyme: Glycerol-3-phosphate acyltransferase (Gpam), glycerol-3-phosphate acyltransferase

References
PMID 3027100, PMID 3755721, PMID 3015943, PMID 1721057, PMID 16682971, PMID 16141072